Alcanivorax-pacificus (paromita98/RECONSTRUCTION-OF-GENOME-SCALE-METABOLIC-MODEL): benzoyl-CoA biosynthesis
Organism: Isoalcanivorax pacificus
60 reactions and 3 genes.

- CoA + 3-Oxoadipyl-CoA → Acetyl-CoA + Succinyl-CoA in the cytosol. Succinyl-CoA:acetyl-CoA C-acyltransferase (EC 2.3.1.16), no gene assigned.
- Acetyl-CoA + Propionyl-CoA ⇌ CoA + 2-Methylacetoacetyl-CoA in the cytosol. acetyl-CoA:propanoyl-CoA 2-C-acetyltransferase (EC 2.3.1.16), no gene assigned.
- Acetyl-CoA + Butyryl-CoA ⇌ CoA + 3-Oxohexanoyl-CoA in the cytosol. butanoyl-CoA:acetyl-CoA C-butanoyltransferase (EC 2.3.1.16), no gene assigned.
- NAD + (S)-Hydroxyhexanoyl-CoA ⇌ H+ + NADH + 3-Oxohexanoyl-CoA in the cytosol. (S)-Hydroxyhexanoyl-CoA:NAD+ oxidoreductase (EC 1.1.1.35), encoded by NZ_CP004387_1_2463094_2461097 or NZ_CP004387_1_2848754_2850901.
- Acetyl-CoA + Octanoyl-CoA ⇌ CoA + 3-Oxodecanoyl-CoA in the cytosol. Octanoyl-CoA:acetyl-CoA C-acyltransferase (EC 2.3.1.16), no gene assigned.
- NAD + (S)-Hydroxydecanoyl-CoA ⇌ H+ + NADH + 3-Oxodecanoyl-CoA in the cytosol. (S)-Hydroxydecanoyl-CoA:NAD+ oxidoreductase (EC 1.1.1.35), encoded by NZ_CP004387_1_2463094_2461097 or NZ_CP004387_1_2848754_2850901.
- Acetyl-CoA + Myristoyl-CoA ⇌ CoA + 3-Oxopalmitoyl-CoA in the cytosol. myristoyl-CoA:acetylCoA C-myristoyltransferase (EC 2.3.1.16), no gene assigned.
- NAD + (S)-3-Hydroxyhexadecanoyl-CoA ⇌ H+ + NADH + 3-Oxopalmitoyl-CoA in the cytosol. (S)-3-Hydroxyhexadecanoyl-CoA:NAD+ oxidoreductase (EC 1.1.1.35), encoded by NZ_CP004387_1_2463094_2461097 or NZ_CP004387_1_2848754_2850901.
- Acetyl-CoA + Decanoyl-CoA ⇌ CoA + 3-Oxododecanoyl-CoA in the cytosol. Decanoyl-CoA:acetyl-CoA C-acyltransferase (EC 2.3.1.16), no gene assigned.
- NAD + (S)-3-Hydroxydodecanoyl-CoA ⇌ H+ + NADH + 3-Oxododecanoyl-CoA in the cytosol. (S)-3-Hydroxydodecanoyl-CoA:NAD+ oxidoreductase (EC 1.1.1.35), encoded by NZ_CP004387_1_2463094_2461097 or NZ_CP004387_1_2848754_2850901.
- Acetyl-CoA + Hexanoyl-CoA ⇌ CoA + 3-Oxooctanoyl-CoA in the cytosol. Hexanoyl-CoA:acetyl-CoA C-acyltransferase (EC 2.3.1.16), no gene assigned.
- NAD + (S)-Hydroxyoctanoyl-CoA ⇌ H+ + NADH + 3-Oxooctanoyl-CoA in the cytosol. (S)-Hydroxyoctanoyl-CoA:NAD+ oxidoreductase (EC 1.1.1.35), encoded by NZ_CP004387_1_2463094_2461097 or NZ_CP004387_1_2848754_2850901.
- CoA + Benzoyl acetyl-CoA ⇌ H+ + Acetyl-CoA + Benzoyl-CoA in the cytosol. rxn03796 (EC 2.3.1.16), no gene assigned.
- Acetyl-CoA + Acyl-CoA ⇌ CoA + 3-Oxoacyl-CoA in the cytosol. Acyl-CoA:acetyl-CoA C-acyltransferase (EC 2.3.1.16), no gene assigned.
- NAD + (S)-3-Hydroxyacyl-CoA ⇌ H+ + NADH + 3-Oxoacyl-CoA in the cytosol. (3S)-3-Hydroxyacyl-CoA:NAD+ oxidoreductase (EC 1.1.1.35), encoded by NZ_CP004387_1_2463094_2461097 or NZ_CP004387_1_2848754_2850901.
- Acetyl-CoA + Lauroyl-CoA ⇌ CoA + 3-Oxotetradecanoyl-CoA in the cytosol. Lauroyl-CoA:acetyl-CoA C-acyltransferase (EC 2.3.1.16), no gene assigned.
- H+ + NADH + 3-Oxotetradecanoyl-CoA → NAD + (S)-3-Hydroxytetradecanoyl-CoA in the cytosol. (S)-3-Hydroxytetradecanoyl-CoA:NAD+ oxidoreductase (EC 1.1.1.35), encoded by NZ_CP004387_1_2463094_2461097 or NZ_CP004387_1_2848754_2850901.
- (S)-3-Hydroxytetradecanoyl-CoA ⇌ H2O + (2E)-Tetradecenoyl-CoA in the cytosol. (S)-3-Hydroxytetradecanoyl-CoA hydro-lyase (EC 4.2.1.17), encoded by NZ_CP004387_1_2463094_2461097 or NZ_CP004387_1_2848754_2850901.
- Acetyl-CoA + OPC6-CoA ⇌ CoA + 3-Oxo-OPC8-CoA in the cytosol. rxn07681 (EC 2.3.1.16), no gene assigned.
- NAD + 3-Hydroxy-OPC8-CoA ⇌ H+ + NADH + 3-Oxo-OPC8-CoA in the cytosol. rxn07680 (EC 1.1.1.35), encoded by NZ_CP004387_1_2463094_2461097 or NZ_CP004387_1_2848754_2850901.
- Acetyl-CoA + OPC4-CoA ⇌ CoA + 3-Oxo-OPC6-CoA in the cytosol. rxn07685 (EC 2.3.1.16), no gene assigned.
- NAD + 3-Hydroxy-OPC6-CoA ⇌ H+ + NADH + 3-Oxo-OPC6-CoA in the cytosol. rxn07684 (EC 1.1.1.35), encoded by NZ_CP004387_1_2463094_2461097 or NZ_CP004387_1_2848754_2850901.
- Acetyl-CoA + (+)-7-Isojasmonic acid CoA ⇌ CoA + 3-Oxo-OPC4-CoA in the cytosol. rxn07689 (EC 2.3.1.16), no gene assigned.
- NAD + 3-Hydroxy-OPC4-CoA ⇌ H+ + NADH + 3-Oxo-OPC4-CoA in the cytosol. rxn07688 (EC 1.1.1.35), encoded by NZ_CP004387_1_2463094_2461097 or NZ_CP004387_1_2848754_2850901.
- Acetyl-CoA + (4Z,7Z,10Z,13Z,16Z,19Z)-Docosahexaenoyl-CoA ⇌ CoA + (6Z,9Z,12Z,15Z,18Z,21Z)-3-Oxotetracosahexa-6,9,12,15,18,21-enoyl-CoA in the cytosol. rxn07727 (EC 2.3.1.16), no gene assigned.
- Acetyl-CoA + (4Z,7Z,10Z,13Z,16Z)-Docosapentaenoyl-CoA ⇌ CoA + (6Z,9Z,12Z,15Z,18Z)-3-Oxotetracosapenta-6,9,12,15,18-enoyl-CoA in the cytosol. rxn07743 (EC 2.3.1.16), no gene assigned.
- CoA + 7-Methyl-3-oxo-6-octenoyl-CoA ⇌ Acetyl-CoA + 5-Methylhex-4-enoyl-CoA in the cytosol. 7-methyl-3-oxo-6-octenoyl-CoA:acetyl-CoA C-acyltransferase (EC 2.3.1.16), no gene assigned.
- CoA + 5-Methyl-3-oxo-4-hexenoyl-CoA ⇌ H+ + Acetyl-CoA + Dimethylacryloyl-CoA in the cytosol. 3-methylcrotonyl-CoA:acetyl-CoA C-acyltransferase (EC 2.3.1.16), no gene assigned.
- 3-Hydroxyisovaleryl-CoA ⇌ H2O + H+ + Dimethylacryloyl-CoA in the cytosol. 3-Hydroxyisopentyl-CoA hydro-lyase (EC 4.2.1.17), encoded by NZ_CP004387_1_2463094_2461097 or NZ_CP004387_1_2848754_2850901.
- NAD + (S)-3-Hydroxybutyryl-CoA ⇌ H+ + NADH + Acetoacetyl-CoA in the cytosol. (S)-3-Hydroxybutanoyl-CoA:NAD+ oxidoreductase (EC 1.1.1.35), encoded by NZ_CP004387_1_2463094_2461097 or NZ_CP004387_1_2848754_2850901.
- 3-Hydroxypropanoyl-CoA ⇌ H2O + Acrylyl-CoA in the cytosol. 3-Hydroxypropionyl-CoA hydro-lyase (EC 4.2.1.17), encoded by NZ_CP004387_1_2463094_2461097 or NZ_CP004387_1_2848754_2850901.
- (S)-3-Hydroxydodecanoyl-CoA ⇌ H2O + (2E)-Dodecenoyl-CoA in the cytosol. (S)-3-Hydroxydodecanoyl-CoA hydro-lyase (EC 4.2.1.17), encoded by NZ_CP004387_1_2463094_2461097 or NZ_CP004387_1_2848754_2850901.
- 2-methyl-3-hydroxy-butyryl-CoA ⇌ H2O + Tiglyl-CoA in the cytosol. (2S,3S)-3-Hydroxy-2-methylbutanoyl-CoA hydro-liase (EC 4.2.1.17), encoded by NZ_CP004387_1_2463094_2461097 or NZ_CP004387_1_2848754_2850901.
- H2O + H+ + Tiglyl-CoA ⇌ 3-Hydroxy-2-methyl-butyryl-CoA in the cytosol. Enoyl-CoA-hydratase-1 (EC 4.2.1.17), encoded by NZ_CP004387_1_2463094_2461097 or NZ_CP004387_1_2848754_2850901.
- H2O + Methacrylyl-CoA ⇌ (S)-3-Hydroxyisobutyryl-CoA in the cytosol. (S)-3-Hydroxyisobutyryl-CoA hydro-lyase (EC 4.2.1.17), encoded by NZ_CP004387_1_2463094_2461097 or NZ_CP004387_1_2848754_2850901.
- (S)-3-Hydroxyhexadecanoyl-CoA ⇌ H2O + (2E)-Hexadecenoyl-CoA in the cytosol. (S)-3-Hydroxyhexadecanoyl-CoA hydro-lyase (EC 4.2.1.17), encoded by NZ_CP004387_1_2463094_2461097 or NZ_CP004387_1_2848754_2850901.
- (S)-Hydroxydecanoyl-CoA ⇌ H2O + (2E)-Decenoyl-CoA in the cytosol. (S)-Hydroxydecanoyl-CoA hydro-lyase (EC 4.2.1.17), encoded by NZ_CP004387_1_2463094_2461097 or NZ_CP004387_1_2848754_2850901.
- (S)-Hydroxyoctanoyl-CoA ⇌ H2O + (2E)-Octenoyl-CoA in the cytosol. (S)-Hydroxyoctanoyl-CoA hydro-lyase (EC 4.2.1.17), encoded by NZ_CP004387_1_2463094_2461097 or NZ_CP004387_1_2848754_2850901.
- (S)-Hydroxyhexanoyl-CoA ⇌ H2O + (2E)-Hexenoyl-CoA in the cytosol. (S)-Hydroxyhexanoyl-CoA hydro-lyase (EC 4.2.1.17), encoded by NZ_CP004387_1_2463094_2461097 or NZ_CP004387_1_2848754_2850901.
- NAD + 3alpha,7alpha,24-Trihydroxy-5beta-cholestanoyl-CoA ⇌ H+ + NADH + 3alpha,7alpha-Dihydroxy-5beta-24-oxocholestanoyl-CoA in the cytosol. 3alpha,7alpha,24-trihydroxy-5beta-cholestanoyl-CoA:NAD+ oxidoreductase (EC 1.1.1.35), encoded by NZ_CP004387_1_2463094_2461097 or NZ_CP004387_1_2848754_2850901.
- CoA + 3alpha,7alpha-Dihydroxy-5beta-24-oxocholestanoyl-CoA → Propionyl-CoA + Chenodeoxyglycocholoyl-CoA in the cytosol. acetyl-CoA C-acyltransferase, putative / 3-ketoacyl-CoA thiolase, putative (EC 2.3.1.16), no gene assigned.
- NAD + 3alpha,7alpha,12alpha,24-Tetrahydroxy-5beta-cholestanoyl-CoA ⇌ H+ + NADH + 3alpha,7alpha,12alpha-Trihydroxy-5beta-24-oxocholestanoyl-CoA in the cytosol. 3alpha,7alpha,12alpha,24-tetrahydroxy-5beta-cholestanoyl-CoA:NAD+ oxidoreductase (EC 1.1.1.35), encoded by NZ_CP004387_1_2463094_2461097 or NZ_CP004387_1_2848754_2850901.
- NAD + (24R,25R)-3alpha,7alpha,12alpha,24-Tetrahydroxy-5beta-cholestan-26- oyl-CoA ⇌ H+ + NADH + 3alpha,7alpha,12alpha-Trihydroxy-5beta-24-oxocholestanoyl-CoA in the cytosol. 3alpha,7alpha,12alpha,24-tetrahydroxy-5beta-cholestanoyl-CoA:NAD+ oxidoreductase (EC 1.1.1.35), encoded by NZ_CP004387_1_2463094_2461097 or NZ_CP004387_1_2848754_2850901.
- NAD + (Hydroxymethylphenyl)succinyl-CoA ⇌ H+ + NADH + Benzoylsuccinyl-CoA in the cytosol. (3S)-3-Hydroxyacyl-CoA:NAD+ oxidoreductase (EC 1.1.1.35), encoded by NZ_CP004387_1_2463094_2461097 or NZ_CP004387_1_2848754_2850901.
- H2O + cis-2-Methyl-5-isopropylhexa-2,5-dienoyl-CoA ⇌ 3-Hydroxy-2,6-dimethyl-5-methylene-heptanoyl-CoA in the cytosol. cis-2-Methyl-5-isopropylhexa-2,5-dienoyl-CoA hydro-lyase (EC 4.2.1.17), encoded by NZ_CP004387_1_2463094_2461097 or NZ_CP004387_1_2848754_2850901.
- H2O + trans-2-Methyl-5-isopropylhexa-2,5-dienoyl-CoA ⇌ 3-Hydroxy-2,6-dimethyl-5-methylene-heptanoyl-CoA in the cytosol. trans-2-Methyl-5-isopropylhexa-2,5-dienoyl-CoA hydro-lyase (EC 4.2.1.17), encoded by NZ_CP004387_1_2463094_2461097 or NZ_CP004387_1_2848754_2850901.
- H+ + NADH + 3-Oxoadipyl-CoA → NAD + (3S)-3-Hydroxyadipyl-CoA in the cytosol. (S)-3-hydroxyacyl-CoA:NAD+ oxidoreductase (EC 1.1.1.35), encoded by NZ_CP004387_1_2463094_2461097 or NZ_CP004387_1_2848754_2850901.
- H2O + 5-Carboxy-2-pentenoyl-CoA ⇌ H+ + (3S)-3-Hydroxyadipyl-CoA in the cytosol. (3S)-3-hydroxyacyl-CoA hydro-lyase (EC 4.2.1.17), encoded by NZ_CP004387_1_2463094_2461097 or NZ_CP004387_1_2848754_2850901.
- (S)-3-Hydroxyacyl-CoA ⇌ H2O + trans-2-Enoyl-CoA in the cytosol. (3S)-3-Hydroxyacyl-CoA hydro-lyase (EC 4.2.1.17), encoded by NZ_CP004387_1_2463094_2461097 or NZ_CP004387_1_2848754_2850901.
- (R)-3-Hydroxyacyl-CoA ⇌ H2O + cis-2,3-Dehydroacyl-CoA in the cytosol. (3R)-3-Hydroxyacyl-CoA hydro-lyase (EC 4.2.1.17), encoded by NZ_CP004387_1_2463094_2461097 or NZ_CP004387_1_2848754_2850901.
- 3-Hydroxy-OPC8-CoA ⇌ H2O + trans-2-Enoyl-OPC8-CoA in the cytosol. rxn07679 (EC 4.2.1.17), encoded by NZ_CP004387_1_2463094_2461097 or NZ_CP004387_1_2848754_2850901.
- 3-Hydroxy-OPC6-CoA ⇌ H2O + trans-2-Enoyl-OPC6-CoA in the cytosol. rxn07683 (EC 4.2.1.17), encoded by NZ_CP004387_1_2463094_2461097 or NZ_CP004387_1_2848754_2850901.
- 3-Hydroxy-OPC4-CoA ⇌ H2O + trans-2-Enoyl-OPC4-CoA in the cytosol. rxn07687 (EC 4.2.1.17), encoded by NZ_CP004387_1_2463094_2461097 or NZ_CP004387_1_2848754_2850901.
- H2O + (2E)-5-Methylhexa-2,4-dienoyl-CoA ⇌ 3-Hydroxy-5-methylhex-4-enoyl-CoA in the cytosol. 3-hydroxy-5-methylhex-4-enoyl-CoA hydro-lyase (EC 4.2.1.17), encoded by NZ_CP004387_1_2463094_2461097 or NZ_CP004387_1_2848754_2850901.
- NAD + 3-Hydroxy-5-methylhex-4-enoyl-CoA ⇌ H+ + NADH + 5-Methyl-3-oxo-4-hexenoyl-CoA in the cytosol. 3-hydroxy-5-methylhex-4-enoyl-CoA:NAD+ oxidoreductase (EC 1.1.1.35), encoded by NZ_CP004387_1_2463094_2461097 or NZ_CP004387_1_2848754_2850901.
- (S)-3-Hydroxyoctadecanoyl-CoA ⇌ H2O + (2E)-Octadecenoyl-CoA in the cytosol. 3-hydroxyacyl-CoA dehydratase (3-hydroxyoctadecanoyl-CoA) (EC 4.2.1.17), encoded by NZ_CP004387_1_2463094_2461097 or NZ_CP004387_1_2848754_2850901.
- NAD + (S)-3-Hydroxyoctadecanoyl-CoA → H+ + NADH + 3-Oxostearoyl-CoA in the cytosol. 3-hydroxyacyl-CoA dehydrogenase (3-oxooctadecanoyl-CoA) (EC 1.1.1.35), encoded by NZ_CP004387_1_2463094_2461097 or NZ_CP004387_1_2848754_2850901.
- CoA + 3-Oxostearoyl-CoA → H+ + Acetyl-CoA + Palmitoyl-CoA in the cytosol. 3-ketoacyl-CoA thiolase (EC 2.3.1.16), no gene assigned.
- H2O + H+ + Methacrylyl-CoA ⇌ 3-Hydroxyisobutyryl-CoA in the cytosol. Enoyl-CoA hydratase (EC 4.2.1.17), encoded by NZ_CP004387_1_2463094_2461097 or NZ_CP004387_1_2848754_2850901.
- NAD + (2R)-3-hydroxy-2-methylpropanoate ⇌ H+ + NADH + (2S)-2-methyl-3-oxopropanoate in the cytosol. 3-Hydroxy-2-methylpropanoate:NAD+ oxidoreductase (EC 1.1.1.35), encoded by NZ_CP004387_1_2463094_2461097 or NZ_CP004387_1_2848754_2850901 or NZ_CP004387_1_2837937_2837059.